One subsystem of halo_metacycmodel_50 (Halo-GEM), a genome-scale metabolic model of an organism that the file does not name: 7 reactions and 6 genes.

1. phosphoglycerate kinase;3-phosphoglycerate kinase, EC 2.7.2.3
   ATP + 3-phospho-D-glycerate <=> ADP + 3-phospho-D-glyceroyl-phosphate  (system)
   Genes: g1978

2. glyceraldehyde-3-phosphate dehydrogenase, EC 1.2.1.13
   3-phospho-D-glyceroyl-phosphate + NADPH + H+ => D-glyceraldehyde 3-phosphate + NADP+ + phosphate  (system)
   Genes: g3579

3. transketolase;D-fructose 6-phosphate:D-glyceraldehyde-3-phosphate glycolaldehydetransferase, EC 2.2.1.1
   D-erythrose 4-phosphate + D-xylulose 5-phosphate <=> beta-D-fructofuranose 6-phosphate + D-glyceraldehyde 3-phosphate  (system)
   Genes: g1982

4. transketolase;sedoheptulose-7-phosphate:D-glyceraldehyde-3-phosphate glycoaldehyde transferase, EC 2.2.1.1
   Sedoheptulose7-phosphate + D-glyceraldehyde 3-phosphate <=> ribose-5-phosphate + D-xylulose 5-phosphate  (system)
   Genes: g1982

5. ribose-5-phosphate isomerase;ribose-5-phosphate isomerase A;ribose 5-phosphate isomerase, EC 5.3.1.6
   ribose-5-phosphate <=> D-ribulose 5-phosphate  (system)
   Genes: g1947

6. ribulose-phosphate 3-epimerase;ribulose phosphate 3-epimerase;pentose-5-phosphate 3-epimerase, EC 5.1.3.1
   D-ribulose 5-phosphate <=> D-xylulose 5-phosphate  (system)
   Genes: g3197

7. triose phosphate isomerase;D-glyceraldehyde-3-phosphate aldose-ketose-isomerase;triosephosphate isomerase;triose-phosphate isomerase, EC 5.3.1.1
   D-glyceraldehyde 3-phosphate <=> glycerone phosphate  (system)
   Genes: g2289

Subsystem: Calvin-Benson-Bassham cycle